Pathway: Carbon metabolism - Mercenaria mercenaria (northern quahog)
KEGG pathway mmer01200
Organism: Mercenaria mercenaria (northern quahog) (Eukaryotes > Animals > other Protostomes > Mollusks)
Projected from a reference pathway through KEGG orthologs, so not all of it need apply to this organism.
Class: Pathway map

Carbon metabolism is the most basic aspect of life. This map presents an overall view of central carbon metabolism, where the number of carbons is shown for each compound denoted by a circle, excluding a cofactor (CoA, CoM, THF, or THMPT) that is replaced by an asterisk. The map contains carbon utilization pathways of glycolysis (map00010), pentose phosphate pathway (map00030), and citrate cycle (map00020), and six known carbon fixation pathways (map00710 and map00720) as well as some pathways of methane metabolism (map00680). The six carbon fixation pathways are: (1) reductive pentose phosphate cycle (Calvin cycle) in plants and cyanobacteria that perform oxygenic photosynthesis, (2) reductive citrate cycle in photosynthetic green sulfur bacteria and some chemolithoautotrophs, (3) 3-hydroxypropionate bi-cycle in photosynthetic green nonsulfur bacteria, two variants of 4-hydroxybutyrate pathways in Crenarchaeota called (4) hydroxypropionate-hydroxybutyrate cycle and (5) dicarboxylate-hydroxybutyrate cycle, and (6) reductive acetyl-CoA pathway in methanogenic bacteria.

Pentose phosphate pathway (Pentose phosphate cycle) (module M00004, complete in this genome)
(1) beta-D-Glucose 6-phosphate => D-Glucono-1,5-lactone 6-phosphate. beta-D-Glucose 6-phosphate + NADP+ <=> D-Glucono-1,5-lactone 6-phosphate + NADPH + H+ (R02736, EC 1.1.1.363, 1.1.1.49). Catalysed by glucose-6-phosphate 1-dehydrogenase: 123529880; hexose-6-phosphate dehydrogenase: 123536052. Alternatively: beta-D-Glucose 6-phosphate + NAD+ <=> D-Glucono-1,5-lactone 6-phosphate + NADH + H+ (R10907, EC 1.1.1.363). Catalysed by glucose-6-phosphate 1-dehydrogenase: 123529880.
(2) D-Glucono-1,5-lactone 6-phosphate => 6-Phospho-D-gluconate. D-Glucono-1,5-lactone 6-phosphate + H2O <=> 6-Phospho-D-gluconate (R02035, EC 3.1.1.31). Catalysed by 6-phosphogluconolactonase: 123550912; hexose-6-phosphate dehydrogenase: 123536052.
(3) 6-Phospho-D-gluconate => D-Ribulose 5-phosphate. 6-Phospho-D-gluconate + NADP+ <=> D-Ribulose 5-phosphate + CO2 + NADPH + H+ (R01528, EC 1.1.1.44). Catalysed by 6-phosphogluconate dehydrogenase: 123527355. Alternatively: 6-Phospho-D-gluconate + NAD+ <=> D-Ribulose 5-phosphate + CO2 + NADH + H+ (R10221, EC 1.1.1.343). Catalysed by 6-phosphogluconate dehydrogenase: 123527355.
(4) D-Ribulose 5-phosphate <=> D-Xylulose 5-phosphate (R01529, EC 5.1.3.1). Catalysed by ribulose-phosphate 3-epimerase: 123559628.
(5) From the product of step 3: D-Ribulose 5-phosphate <=> D-Ribose 5-phosphate. D-Ribose 5-phosphate <=> D-Ribulose 5-phosphate (R01056, EC 5.3.1.6). Catalysed by ribose 5-phosphate isomerase A: 123546625.
(6) D-Ribose 5-phosphate + D-Xylulose 5-phosphate <=> Sedoheptulose 7-phosphate + D-Glyceraldehyde 3-phosphate. Sedoheptulose 7-phosphate + D-Glyceraldehyde 3-phosphate <=> D-Ribose 5-phosphate + D-Xylulose 5-phosphate (R01641, EC 2.2.1.1). Catalysed by transketolase: 123527581.
(7) Sedoheptulose 7-phosphate + D-Glyceraldehyde 3-phosphate <=> D-Erythrose 4-phosphate + D-Fructose 6-phosphate (R08575, EC 2.2.1.2). Catalysed by transaldolase: 123551107.
(8) D-Erythrose 4-phosphate + D-Xylulose 5-phosphate <=> D-Fructose 6-phosphate + D-Glyceraldehyde 3-phosphate. D-Fructose 6-phosphate + D-Glyceraldehyde 3-phosphate <=> D-Erythrose 4-phosphate + D-Xylulose 5-phosphate (R01067, EC 2.2.1.1). Catalysed by transketolase: 123527581.
(9) D-Fructose 6-phosphate <=> alpha-D-Glucose 6-phosphate. alpha-D-Glucose 6-phosphate <=> D-Fructose 6-phosphate (R13199, EC 5.3.1.9). Catalysed by glucose-6-phosphate isomerase: 123549257.
(10) alpha-D-Glucose 6-phosphate <=> beta-D-Glucose 6-phosphate (R02739, EC 5.3.1.9). Catalysed by glucose-6-phosphate isomerase: 123549257.

Glycolysis (Embden-Meyerhof pathway), glucose => pyruvate (module M00001, complete in this genome)
(1) alpha-D-Glucose => alpha-D-Glucose 6-phosphate. ATP + alpha-D-Glucose <=> ADP + alpha-D-Glucose 6-phosphate (R01786, EC 2.7.1.1). Catalysed by hexokinase: 123547087, 123550918. Alternatively: alpha-D-Glucose + ADP <=> alpha-D-Glucose 6-phosphate + AMP (R09085, EC 2.7.1.147). Catalysed by ADP-dependent glucokinase: 123566410.
(2) alpha-D-Glucose 6-phosphate <=> D-Fructose 6-phosphate. Reaction R13199 (123549257), as in step 9 of module M00004.
(3) D-Fructose 6-phosphate => D-Fructose 1,6-bisphosphate. ATP + D-Fructose 6-phosphate <=> ADP + D-Fructose 1,6-bisphosphate (R00756, EC 2.7.1.11). Catalysed by 6-phosphofructokinase 1: 123540419.
(4) D-Fructose 1,6-bisphosphate <=> Glycerone phosphate + D-Glyceraldehyde 3-phosphate (R01068, EC 4.1.2.13). Catalysed by fructose-bisphosphate aldolase, class I: 123533671, 123534371, 123534805.
(5) Glycerone phosphate <=> D-Glyceraldehyde 3-phosphate. D-Glyceraldehyde 3-phosphate <=> Glycerone phosphate (R01015, EC 5.3.1.1). Catalysed by triosephosphate isomerase (TIM): 123527686.
(6) D-Glyceraldehyde 3-phosphate <=> 3-Phospho-D-glyceroyl phosphate. D-Glyceraldehyde 3-phosphate + Orthophosphate + NAD+ <=> 3-Phospho-D-glyceroyl phosphate + NADH + H+ (R01061, EC 1.2.1.12). Catalysed by glyceraldehyde 3-phosphate dehydrogenase (phosphorylating): 123526183.
(7) 3-Phospho-D-glyceroyl phosphate <=> 3-Phospho-D-glycerate. ATP + 3-Phospho-D-glycerate <=> ADP + 3-Phospho-D-glyceroyl phosphate (R01512, EC 2.7.2.3). Catalysed by phosphoglycerate kinase: 123557395.
(8) 3-Phospho-D-glycerate <=> 2-Phospho-D-glycerate. 2-Phospho-D-glycerate <=> 3-Phospho-D-glycerate (R01518, EC 5.4.2.11). Catalysed by 2,3-bisphosphoglycerate-dependent phosphoglycerate mutase: 123547311, 123547315.
(9) 2-Phospho-D-glycerate <=> Phosphoenolpyruvate. 2-Phospho-D-glycerate <=> Phosphoenolpyruvate + H2O (R00658, EC 4.2.1.11). Catalysed by enolase 1/2/3: 123527895; enolase 4: 123557846.
(10) Phosphoenolpyruvate => Pyruvate. ATP + Pyruvate <=> ADP + Phosphoenolpyruvate (R00200, EC 2.7.1.40). Catalysed by pyruvate kinase: 123542286.

Citrate cycle (TCA cycle, Krebs cycle) (module M00009, complete in this genome)
(1) Acetyl-CoA + Oxaloacetate <=> Citrate. Citrate + CoA <=> Acetyl-CoA + H2O + Oxaloacetate (R00351, EC 2.3.3.1). Catalysed by citrate synthase: 123531507.
(2) Citrate => Isocitrate. Citrate <=> cis-Aconitate + H2O (R01325, EC 4.2.1.3). Catalysed by aconitate hydratase: 123542761. Then: Isocitrate <=> cis-Aconitate + H2O (R01900, EC 4.2.1.3). Catalysed by aconitate hydratase: 123542761. Alternatively: Citrate <=> Isocitrate (R01324, EC 4.2.1.3). Catalysed by aconitate hydratase: 123542761.
(3) Isocitrate => 2-Oxoglutarate. Isocitrate + NADP+ <=> Oxalosuccinate + NADPH + H+ (R01899, EC 1.1.1.42). Catalysed by isocitrate dehydrogenase: 123535899, 123540309. Then: Oxalosuccinate <=> 2-Oxoglutarate + CO2 (R00268, EC 1.1.1.42). Catalysed by isocitrate dehydrogenase: 123535899, 123540309. Alternatively: Isocitrate + NADP+ <=> 2-Oxoglutarate + CO2 + NADPH + H+ (R00267, EC 1.1.1.42). Catalysed by isocitrate dehydrogenase: 123535899, 123540309.
(4) 2-Oxoglutarate + Enzyme N6-(lipoyl)lysine => [Dihydrolipoyllysine-residue succinyltransferase] S-succinyldihydrolipoyllysine. 2-Oxoglutarate + Thiamin diphosphate <=> 3-Carboxy-1-hydroxypropyl-ThPP + CO2 (R00621, EC 1.2.4.2). Catalysed by 2-oxoglutarate dehydrogenase E1 component: 123563511. Then: 3-Carboxy-1-hydroxypropyl-ThPP + Enzyme N6-(lipoyl)lysine <=> [Dihydrolipoyllysine-residue succinyltransferase] S-succinyldihydrolipoyllysine + Thiamin diphosphate (R03316, EC 1.2.4.2). Catalysed by 2-oxoglutarate dehydrogenase E1 component: 123563511. Alternatively: 2-Oxoglutarate + Enzyme N6-(lipoyl)lysine <=> [Dihydrolipoyllysine-residue succinyltransferase] S-succinyldihydrolipoyllysine + CO2 (R01700, EC 1.2.4.2). Catalysed by 2-oxoglutarate dehydrogenase E1 component: 123563511.
(5) [Dihydrolipoyllysine-residue succinyltransferase] S-succinyldihydrolipoyllysine => Succinyl-CoA + Enzyme N6-(dihydrolipoyl)lysine. Succinyl-CoA + Enzyme N6-(dihydrolipoyl)lysine <=> CoA + [Dihydrolipoyllysine-residue succinyltransferase] S-succinyldihydrolipoyllysine (R02570, EC 2.3.1.61). Catalysed by 2-oxoglutarate dehydrogenase E2 component (dihydrolipoamide succinyltransferase): 123545003.
(6) Enzyme N6-(dihydrolipoyl)lysine => Enzyme N6-(lipoyl)lysine. Enzyme N6-(dihydrolipoyl)lysine + NAD+ <=> Enzyme N6-(lipoyl)lysine + NADH + H+ (R07618, EC 1.8.1.4). Catalysed by dihydrolipoyl dehydrogenase: 128547958.
(7) Succinyl-CoA <=> Succinate. GTP + Succinate + CoA <=> GDP + Orthophosphate + Succinyl-CoA (R00432, EC 6.2.1.4). Catalysed by succinyl-CoA synthetase alpha subunit: 123547248; succinyl-CoA synthetase beta subunit: 123528534, 123555067. Alternatively: ITP + Succinate + CoA <=> IDP + Orthophosphate + Succinyl-CoA (R00727, EC 6.2.1.4). Catalysed by succinyl-CoA synthetase alpha subunit: 123547248; succinyl-CoA synthetase beta subunit: 123528534, 123555067.
(8) Succinate <=> Fumarate. Quinone + Succinate <=> Hydroquinone + Fumarate (R02164, EC 1.3.5.1). Catalysed by succinate dehydrogenase (ubiquinone) flavoprotein subunit: 123539731; succinate dehydrogenase (ubiquinone) iron-sulfur subunit: 123526460; succinate dehydrogenase (ubiquinone) cytochrome b560 subunit: 123532554; succinate dehydrogenase (ubiquinone) membrane anchor subunit: 123546801.
(9) Fumarate <=> (S)-Malate. (S)-Malate <=> Fumarate + H2O (R01082, EC 4.2.1.2). Catalysed by fumarate hydratase, class I: 123527455; fumarate hydratase, class II: 123564100.
(10) (S)-Malate <=> Oxaloacetate. (S)-Malate + NAD+ <=> Oxaloacetate + NADH + H+ (R00342, EC 1.1.1.37). Catalysed by malate dehydrogenase: 123533293; malate dehydrogenase: 128547285.

Glycine cleavage system (module M00621, complete in this genome)
(1) Glycine + Lipoylprotein <=> [Protein]-S8-aminomethyldihydrolipoyllysine + CO2 (R03425, EC 1.4.4.2). Catalysed by glycine cleavage system P protein (glycine dehydrogenase): 123525151.
(2) [Protein]-S8-aminomethyldihydrolipoyllysine + Tetrahydrofolate <=> Dihydrolipoylprotein + 5,10-Methylenetetrahydrofolate + Ammonia (R04125, EC 2.1.2.10). Catalysed by glycine cleavage system T protein (aminomethyltransferase): 123528918.
(3) Dihydrolipoylprotein => Lipoylprotein. Dihydrolipoylprotein + NAD+ <=> Lipoylprotein + NADH + H+ (R03815, EC 1.8.1.4). Catalysed by dihydrolipoyl dehydrogenase: 128547958.
(4) From the substrate of step 2: Glycine + Tetrahydrofolate => Ammonia + 5,10-Methylenetetrahydrofolate. Glycine + Tetrahydrofolate + NAD+ <=> 5,10-Methylenetetrahydrofolate + Ammonia + CO2 + NADH + H+ (R01221, EC 1.4.1.27). Catalysed by glycine cleavage system P protein (glycine dehydrogenase): 123525151; dihydrolipoyl dehydrogenase: 128547958; glycine cleavage system T protein (aminomethyltransferase): 123528918; glycine cleavage system H protein: 123549326.

Serine biosynthesis, glycerate-3P => serine (module M00020, complete in this genome)
(1) 3-Phospho-D-glycerate => 3-Phosphonooxypyruvate. 3-Phospho-D-glycerate + NAD+ <=> 3-Phosphonooxypyruvate + NADH + H+ (R01513, EC 1.1.1.95). Catalysed by D-3-phosphoglycerate dehydrogenase / 2-oxoglutarate reductase: 123530983.
(2) 3-Phosphonooxypyruvate => O-Phospho-L-serine. O-Phospho-L-serine + 2-Oxoglutarate <=> 3-Phosphonooxypyruvate + L-Glutamate (R04173, EC 2.6.1.52). Catalysed by phosphoserine aminotransferase: 123527635.
(3) O-Phospho-L-serine => L-Serine. O-Phospho-L-serine + H2O <=> L-Serine + Orthophosphate (R00582, EC 3.1.3.3). Catalysed by phosphoserine phosphatase: 123529633.

Reductive pentose phosphate cycle (Calvin cycle) (module M00165, partly present)
(1) CO2 + D-Ribulose 1,5-bisphosphate => 3-Phospho-D-glycerate. Reaction R00024. No gene is listed for this step.
(2) 3-Phospho-D-glycerate <=> 3-Phospho-D-glyceroyl phosphate. Reaction R01512 (123557395), as in step 7 of module M00001.
(3) 3-Phospho-D-glyceroyl phosphate <=> D-Glyceraldehyde 3-phosphate. Reaction R01061 (123526183), as in step 6 of module M00001.
(4) D-Glyceraldehyde 3-phosphate <=> Glycerone phosphate. Reaction R01015 (123527686), as in step 5 of module M00001.
(5) D-Glyceraldehyde 3-phosphate + Glycerone phosphate <=> D-Fructose 1,6-bisphosphate. Reaction R01068 (123533671, 123534371, 123534805), as in step 4 of module M00001.
(6) D-Fructose 1,6-bisphosphate => D-Fructose 6-phosphate. D-Fructose 1,6-bisphosphate + H2O <=> D-Fructose 6-phosphate + Orthophosphate (R00762, EC 3.1.3.11). Catalysed by fructose-1,6-bisphosphatase I: 123566692.
(7) D-Fructose 6-phosphate + D-Glyceraldehyde 3-phosphate <=> D-Erythrose 4-phosphate + D-Xylulose 5-phosphate. Reaction R01067 (123527581), as in step 8 of module M00004.
(8) D-Erythrose 4-phosphate + Glycerone phosphate => Sedoheptulose 1,7-bisphosphate. Sedoheptulose 1,7-bisphosphate <=> Glycerone phosphate + D-Erythrose 4-phosphate (R01829, EC 4.1.2.13). Catalysed by fructose-bisphosphate aldolase, class I: 123533671, 123534371, 123534805.
(9) From the product of step 7: D-Erythrose 4-phosphate + D-Fructose 6-phosphate <=> Sedoheptulose 7-phosphate + D-Glyceraldehyde 3-phosphate. Reaction R08575 (123551107), as in step 7 of module M00004.
(10) From the product of step 8: Sedoheptulose 1,7-bisphosphate => Sedoheptulose 7-phosphate. Reaction R01845. No gene is listed for this step.
(11) Sedoheptulose 7-phosphate + D-Glyceraldehyde 3-phosphate <=> D-Ribose 5-phosphate + D-Xylulose 5-phosphate. Reaction R01641 (123527581), as in step 6 of module M00004.
(12) D-Ribose 5-phosphate <=> D-Ribulose 5-phosphate. Reaction R01056 (123546625), as in step 5 of module M00004.
(13) From the product of step 11: D-Xylulose 5-phosphate <=> D-Ribulose 5-phosphate. Reaction R01529 (123559628), as in step 4 of module M00004.
(14) D-Ribulose 5-phosphate => D-Ribulose 1,5-bisphosphate. Reaction R01523. No gene is listed for this step.

Photorespiration (module M00532, partly present)
(1) D-Ribulose 1,5-bisphosphate => 2-Phosphoglycolate + 3-Phospho-D-glycerate. Reaction R03140. No gene is listed for this step.
(2) 2-Phosphoglycolate => Glycolate. 2-Phosphoglycolate + H2O <=> Glycolate + Orthophosphate (R01334, EC 3.1.3.18). Catalysed by phosphoglycolate phosphatase: 123536899.
(3) Glycolate + Oxygen => Glyoxylate + Hydrogen peroxide. Reaction R00475. No gene is listed for this step.
(4) Hydrogen peroxide => Oxygen. 2 Hydrogen peroxide <=> Oxygen + 2 H2O (R00009, EC 1.11.1.6). Catalysed by catalase: 123552261.
(5) From the product of step 3: Glyoxylate + L-Glutamate => 2-Oxoglutarate + Glycine. Glycine + 2-Oxoglutarate <=> Glyoxylate + L-Glutamate (R00372, EC 2.6.1.44). Catalysed by alanine-glyoxylate transaminase / (R)-3-amino-2-methylpropionate-pyruvate transaminase: 123549505; alanine-glyoxylate transaminase / serine-glyoxylate transaminase / serine-pyruvate transaminase: 123538488.
  Alternative to step 5: Glyoxylate => Glycine. L-Alanine + Glyoxylate <=> Pyruvate + Glycine (R00369, EC 2.6.1.44). Catalysed by alanine-glyoxylate transaminase / (R)-3-amino-2-methylpropionate-pyruvate transaminase: 123549505; alanine-glyoxylate transaminase / serine-glyoxylate transaminase / serine-pyruvate transaminase: 123538488.
(6) Glycine => L-Serine. 5,10-Methylenetetrahydrofolate + Glycine + H2O <=> Tetrahydrofolate + L-Serine (R00945, EC 2.1.2.1). Catalysed by glycine hydroxymethyltransferase: 123559943, 123564262.
(7) L-Serine + Glyoxylate <=> Hydroxypyruvate + Glycine (R00588, EC 2.6.1.45). Catalysed by alanine-glyoxylate transaminase / serine-glyoxylate transaminase / serine-pyruvate transaminase: 123538488.
(8) Hydroxypyruvate => D-Glycerate. Reaction R01388 or R01392. No gene is listed for this step.
(9) D-Glycerate => 3-Phospho-D-glycerate. Reaction R01514. No gene is listed for this step.
(10) From the product of step 7: Glycine => Ammonia. Reaction R01221 (123525151, 128547958, 123528918, 123549326), as in step 4 of module M00621.

Malonate semialdehyde pathway, propanoyl-CoA => acetyl-CoA (module M00013, partly present)
(1) Propanoyl-CoA => Propenoyl-CoA. Electron-transferring flavoprotein + Propanoyl-CoA <=> Reduced electron-transferring flavoprotein + Propenoyl-CoA (R04432, EC 1.3.8.1). Catalysed by butyryl-CoA dehydrogenase: 123534001. Alternatively: Propanoyl-CoA + Oxygen <=> Propenoyl-CoA + Hydrogen peroxide (R12356, EC 1.3.3.6). Catalysed by acyl-CoA oxidase: 123530566, 123534499, 123539666, 123539667, 123539705.
(2) Propenoyl-CoA => 3-Hydroxypropionyl-CoA. 3-Hydroxypropionyl-CoA <=> Propenoyl-CoA + H2O (R03045, EC 4.2.1.17). Catalysed by enoyl-CoA hydratase: 123563245.
(3) 3-Hydroxypropionyl-CoA => 3-Hydroxypropanoate. 3-Hydroxypropanoate + CoA <=> 3-Hydroxypropionyl-CoA + H2O (R03158, EC 3.1.2.4). Catalysed by 3-hydroxyisobutyryl-CoA hydrolase: 123561536.
(4) 3-Hydroxypropanoate => 3-Oxopropanoate. Reaction R01608. No gene is listed for this step.
(5) 3-Oxopropanoate => Acetyl-CoA. 3-Oxopropanoate + CoA + NAD+ <=> Acetyl-CoA + CO2 + NADH + H+ (R00705, EC 1.2.1.18, 1.2.1.27). Catalysed by malonate-semialdehyde dehydrogenase (acetylating) / methylmalonate-semialdehyde dehydrogenase: 123539975. Alternatively: 3-Oxopropanoate + CoA + NADP+ <=> Acetyl-CoA + CO2 + NADPH + H+ (R00706, EC 1.2.1.18). Catalysed by malonate-semialdehyde dehydrogenase (acetylating) / methylmalonate-semialdehyde dehydrogenase: 123539975.

Propanoyl-CoA metabolism, propanoyl-CoA => succinyl-CoA (module M00741, partly present)
(1) Propanoyl-CoA => (S)-Methylmalonyl-CoA. ATP + Propanoyl-CoA + HCO3- <=> ADP + Orthophosphate + (S)-Methylmalonyl-CoA (R01859, EC 6.4.1.3). Catalysed by propionyl-CoA carboxylase alpha subunit: 123554587; propionyl-CoA carboxylase beta subunit: 123554473.
(2) (S)-Methylmalonyl-CoA => (R)-Methylmalonyl-CoA. (R)-Methylmalonyl-CoA <=> (S)-Methylmalonyl-CoA (R02765, EC 5.1.99.1). Catalysed by methylmalonyl-CoA/ethylmalonyl-CoA epimerase: 123522969.
(3) (R)-Methylmalonyl-CoA => Succinyl-CoA. Reaction R00833. No gene is listed for this step.

Further reactions
  Crotonoyl-CoA <=> (S)-3-Hydroxybutanoyl-CoA. (S)-3-Hydroxybutanoyl-CoA <=> Crotonoyl-CoA + H2O (R03026, EC 4.2.1.17). Catalysed by enoyl-CoA hydratase: 123563245.
  Acetoacetyl-CoA <=> Acetyl-CoA. 2 Acetyl-CoA <=> CoA + Acetoacetyl-CoA (R00238, EC 2.3.1.9). Catalysed by acetyl-CoA C-acetyltransferase: 123551382, 123552205, 123552230, 128551464.
  (2S)-Ethylmalonyl-CoA <=> (2R)-Ethylmalonyl-CoA (R09979, EC 5.1.99.1). Catalysed by methylmalonyl-CoA/ethylmalonyl-CoA epimerase: 123522969.
  Pyruvate => Oxaloacetate. ATP + Pyruvate + HCO3- <=> ADP + Orthophosphate + Oxaloacetate (R00344, EC 6.4.1.1). Catalysed by pyruvate carboxylase: 123545059.
  D-Glycerate => 2-Phospho-D-glycerate. D-Glycerate + ATP <=> 2-Phospho-D-glycerate + ADP (R08572, EC 2.7.1.165). Catalysed by glycerate 2-kinase: 123530251.
  Oxaloacetate <=> L-Aspartate. L-Aspartate + 2-Oxoglutarate <=> Oxaloacetate + L-Glutamate (R00355, EC 2.6.1.1). Catalysed by aspartate aminotransferase, cytoplasmic: 123546382; aspartate aminotransferase, mitochondrial: 123548409.
  Pyruvate <=> L-Alanine. L-Alanine + 2-Oxoglutarate <=> Pyruvate + L-Glutamate (R00258, EC 2.6.1.2). Catalysed by alanine transaminase: 123549801.
  Acetate => Acetyl-CoA. ATP + Acetate + CoA <=> AMP + Diphosphate + Acetyl-CoA (R00235, EC 6.2.1.1). Catalysed by acetyl-CoA synthetase: 123525885.
  Glycerone => Glycerone phosphate. ATP + Glycerone <=> ADP + Glycerone phosphate (R01011, EC 2.7.1.29). Catalysed by triose/dihydroxyacetone kinase / FAD-AMP lyase (cyclizing): 123530548.
  (S)-Malate <=> Pyruvate + CO2. (S)-Malate + NADP+ <=> Pyruvate + CO2 + NADPH + H+ (R00216, EC 1.1.1.40). Catalysed by malate dehydrogenase (oxaloacetate-decarboxylating)(NADP+): 123551885.
  O-Acetyl-L-serine + Hydrogen sulfide => L-Cysteine. O-Acetyl-L-serine + Hydrogen sulfide <=> L-Cysteine + Acetate (R00897, EC 2.5.1.47). Catalysed by cysteine synthase: 123526124.
  D-Ribose 5-phosphate <=> 5-Phospho-alpha-D-ribose 1-diphosphate. ATP + D-Ribose 5-phosphate <=> AMP + 5-Phospho-alpha-D-ribose 1-diphosphate (R01049, EC 2.7.6.1). Catalysed by ribose-phosphate pyrophosphokinase: 123557236.
  2-Oxoglutarate <=> L-Glutamate. L-Glutamate + NADP+ + H2O <=> 2-Oxoglutarate + Ammonia + NADPH + H+ (R00248, EC 1.4.1.3). Catalysed by glutamate dehydrogenase (NAD(P)+): 123528996, 123563391.
  Pyruvate => Acetyl-CoA. Pyruvate + CoA + NAD+ <=> Acetyl-CoA + CO2 + NADH + H+ (R00209, EC 1.2.1.104). Catalysed by pyruvate dehydrogenase E1 component subunit beta: 128548045; dihydrolipoyl dehydrogenase: 128547958.
  Butanoyl-CoA => Crotonoyl-CoA. Butanoyl-CoA + FAD <=> FADH2 + Crotonoyl-CoA (R01175, EC 1.3.3.6, 1.3.8.1). Catalysed by acyl-CoA oxidase: 123530566, 123534499, 123539666, 123539667, 123539705; butyryl-CoA dehydrogenase: 123534001.
  2-Oxoglutarate => Succinyl-CoA. 2-Oxoglutarate + CoA + NAD+ <=> Succinyl-CoA + CO2 + NADH + H+ (R08549, EC 1.2.1.105). Catalysed by 2-oxoglutarate dehydrogenase E1 component: 123563511; dihydrolipoyl dehydrogenase: 128547958; 2-oxoglutarate dehydrogenase E2 component (dihydrolipoamide succinyltransferase): 123545003.
  alpha-D-Glucose 6-phosphate <=> beta-D-Fructose 6-phosphate (R02740, EC 5.3.1.9). Catalysed by glucose-6-phosphate isomerase: 123549257.
  L-Serine => Ammonia + Pyruvate. L-Serine <=> Pyruvate + Ammonia (R00220, EC 4.3.1.17, 4.3.1.19). Catalysed by threonine dehydratase: 123525071, 123538084, 123538346, 123538347, 123538348, 123538350; L-serine/L-threonine ammonia-lyase: 123533753.
  D-Glucono-1,5-lactone => D-Gluconic acid. D-Glucono-1,5-lactone + H2O <=> D-Gluconic acid (R01519, EC 3.1.1.17). Catalysed by gluconolactonase: 123523725, 123523828, 123523829, 123523830, 123533101.

Modules complete in this genome
  Serine biosynthesis, glycerate-3P => serine (M00020)
  Citrate cycle, first carbon oxidation, oxaloacetate => 2-oxoglutarate (M00010)
  Citrate cycle, second carbon oxidation, 2-oxoglutarate => oxaloacetate (M00011)
  Glycolysis, core module involving three-carbon compounds (M00002)
  Pentose phosphate pathway (Pentose phosphate cycle) (M00004)
  PRPP biosynthesis, ribose-5P => PRPP (M00005)
  Pentose phosphate pathway, oxidative phase, glucose-6P => ribulose-5P (M00006)
  Glycolysis (Embden-Meyerhof pathway), glucose => pyruvate (M00001)
  Pentose phosphate pathway, non-oxidative phase, fructose-6P => ribose-5P (M00007)
  Citrate cycle (TCA cycle, Krebs cycle) (M00009)
  Glycine cleavage system (M00621)
